blankName (saracardoso/Metabolic_Models): Glycosphingolipid biosynthesis-globo series
Organism: Homo sapiens
10 reactions and 13 genes.

1. MAR00806, EC 2.4.1.79
   globotriaosylceramide + UDP-N-acetyl-D-galactosamine -> globoside + H+ + UDP  (lysosome)
   Genes: B3GALNT1 Closed in the default model.

2. MAR00801, EC 2.4.1.228
   LacCer pool + UDP-galactose -> globotriaosylceramide + H+ + UDP  (cytosol)
   Genes: A4GALT Closed in the default model.

3. MAR00803, EC 3.2.1.22
   globotriaosylceramide + H2O -> galactose + LacCer pool  (cytosol)
   Genes: GLA

4. MAR00805, EC 2.4.1.79
   globotriaosylceramide + UDP-N-acetyl-D-galactosamine -> globoside + H+ + UDP  (cytosol)
   Genes: B3GALNT1 Closed in the default model.

5. MAR00807, EC 3.2.1.52
   globoside + H2O -> globotriaosylceramide + N-acetylgalactosamine  (cytosol)
   Genes: HEXB or HEXD or HEXA

6. MAR00809, EC 2.4.1.-
   globoside + UDP-galactose -> galactosylgloboside + H+ + UDP  (cytosol)
   Genes: B3GALT5

7. MAR00812, EC 2.4.99.4
   CMP-N-acetylneuraminate + galactosylgloboside -> CMP + monosialylgalactosylgloboside  (cytosol)
   Genes: ST3GAL1 or ST3GAL4 or ST3GAL2

8. MAR00814, EC 2.4.99.8
   monosialylgalactosylgloboside + UDP-N-acetyl-D-galactosamine -> H+ + UDP + V3(NeuAc)2-Gb5Cer  (cytosol)
   Genes: ST8SIA1

9. MAR00810, EC 2.4.1.88
   globoside + UDP-N-acetyl-D-galactosamine -> H+ + IV3GalNAca-Gb4Cer + UDP  (cytosol)
   Genes: GBGT1

10. MAR00811, EC 3.2.1.49
   H2O + IV3GalNAca-Gb4Cer -> globoside + N-acetylgalactosamine  (cytosol)
   Genes: NAGA